One subsystem of AGORA2 Escherichia coli P0299438 4, a genome-scale metabolic model of Escherichia coli P0299438 4, version 2.01: 3 reactions and 1 gene.

- H2O + 1D-myo-inositol 1-phosphate(2-) -> myo-inositol + phosphate in the cytosol. Myo-Inositol 1-Phosphatase (EC 3.1.3.25), encoded by ECP02994384_RS14840.
- H2O + 1D-myo-inositol 3-phosphate(2-) -> myo-inositol + phosphate in the cytosol. Myo-Inositol 3-Phosphatase (EC 3.1.3.25), encoded by ECP02994384_RS14840.
- H2O + 1D-myo-inositol 4-phosphate(2-) -> myo-inositol + phosphate in the cytosol. Myo-Inositol 4-Phosphatase (EC 3.1.3.25), encoded by ECP02994384_RS14840.

Subsystem: Inositol phosphate metabolism